BiGGr 562_50948: Glutamate metabolism
Organism: Escherichia coli (genome 562.50948)
4 reactions and 7 genes.
The model file names no subsystems; reactions are grouped by the subsystem or pathway that their identifiers have in BiGG, VMH, KEGG or MetaCyc, so a group may be only a fragment of its pathway.

reaction | equation | compartment | EC | gene rule | PMID
glutaminase | L-glutamine + water → L-glutamate(1-) + ammonium | periplasm | 1.4.1.13, 1.4.7.1, 3.5.1.2 | LGEPGJDI_00849 | -
Glutamate Decarboxylase | L-glutamate(1-) + hydron → gamma-aminobutyric acid + carbon dioxide | cytosol | 4.1.1.15 | LGEPGJDI_00198 or LGEPGJDI_02362 or DOGFJJGP_03735 | -
glutamate synthase (NADPH) | 2-oxoglutarate(2-) + L-glutamine + hydron + NADPH(4-) → 2 L-glutamate(1-) + NADP(3-) | cytosol | 1.4.1.13 | LGEPGJDI_00503 and LGEPGJDI_00504 | -
glutamine synthetase | ATP(4-) + L-glutamate(1-) + ammonium → ADP(3-) + L-glutamine + hydron + hydrogenphosphate | cytosol | 6.3.1.2 | LGEPGJDI_04440 | -

Genes: LGEPGJDI_00198, LGEPGJDI_02362, DOGFJJGP_03735, LGEPGJDI_00849, LGEPGJDI_00503, LGEPGJDI_00504, LGEPGJDI_04440